Cardiolipin Biosynthesis CL(20:4(5Z,8Z,11Z,14Z)/18:4(6Z,9Z,12Z,15Z)/16:0/14:0) (SMP0244274)

Organism: Homo sapiens
Category: Metabolite Pathway / Metabolic

Summary
Cardiolipin (CL) is an important component of the inner mitochondrial membrane where it constitutes about 20% of the total lipid composition. It is essential for the optimal function of numerous enzymes that are involved in mitochondrial energy metabolism (Wikipedia). Cardiolipin biosynthesis occurs mainly in the mitochondria, but there also exists an alternative synthesis route for CDP-diacylglycerol that takes place in the endoplasmic reticulum. This second route may supplement this pathway. All membrane-localized enzymes are coloured dark green in the image. First, dihydroxyacetone phosphate (or glycerone phosphate) from glycolysis is used by the cytosolic enzyme glycerol-3-phosphate dehydrogenase [NAD(+)] to synthesize sn-glycerol 3-phosphate. Second, the mitochondrial outer membrane enzyme glycerol-3-phosphate acyltransferase esterifies an acyl-group to the sn-1 position of sn-glycerol 3-phosphate to form 1-acyl-sn-glycerol 3-phosphate (lysophosphatidic acid or LPA). Third, the enzyme 1-acyl-sn-glycerol-3-phosphate acyltransferase converts LPA into phosphatidic acid (PA or 1,2-diacyl-sn-glycerol 3-phosphate) by esterifying an acyl-group to the sn-2 position of the glycerol backbone. PA is then transferred to the inner mitochondrial membrane to continue cardiolipin synthesis. Fourth, magnesium-dependent phosphatidate cytidylyltransferase catalyzes the conversion of PA into CDP-diacylglycerol. Fifth, CDP-diacylglycerol--glycerol-3-phosphate 3-phosphatidyltransferase synthesizes phosphatidylglycerophosphate (PGP). Sixth, phosphatidylglycerophosphatase and protein-tyrosine phosphatase dephosphorylates PGP to form phosphatidylglycerol (PG). Last, cardiolipin synthase catalyzes the synthesis of cardiolipin by transferring a phosphatidyl group from a second CDP-diacylglycerol to PG. It requires a divalent metal cation cofactor.

Proteins
Glycerol-3-phosphate dehydrogenase [NAD(+)], cytoplasmic (GPD1, P21695); 1-Acyl-sn-glycerol-3-phosphate acyltransferase epsilon (AGPAT5, Q9NUQ2); Phosphatidate cytidylyltransferase 2 (CDS2, O95674); CDP-diacylglycerol--glycerol-3-phosphate 3-phosphatidyltransferase, mitochondrial (PGS1, Q32NB8); Phosphatidylglycerophosphatase and protein-tyrosine phosphatase 1 (PTPMT1, Q8WUK0); Cardiolipin synthase (CRLS1, Q9UJA2); Glycerol-3-phosphate acyltransferase

Genes in the diagram
GPAM

Metabolites
Arachidonyl-CoA; CDP-DG(16:0/14:0); Coenzyme A; Cytidine monophosphate; Cytidine triphosphate; Dihydroxyacetone phosphate; Glycerol 3-phosphate; Hydrogen Ion; LysoPA(20:4(5Z,8Z,11Z,14Z)/0:0); NAD; NADH; PA(20:4(5Z,8Z,11Z,14Z)/18:4(6Z,9Z,12Z,15Z)); PG(16:0/16:0); Phosphate; Pyrophosphate; Stearidonoyl-CoA; Water

Reactions among these elements
1. Dihydroxyacetone phosphate + NADH => Glycerol 3-phosphate + NAD; catalysed by Glycerol-3-phosphate dehydrogenase [NAD(+)], cytoplasmic (GPD1)
2. Arachidonyl-CoA + Glycerol 3-phosphate => Coenzyme A + LysoPA(20:4(5Z,8Z,11Z,14Z)/0:0); catalysed by Glycerol-3-phosphate acyltransferase (GPAM)

References
PMID 16678169, PMID 21173190, PMID 22409430, PMID 18238778, PMID 24549054, PMID 7772607, PMID 14702039, PMID 17974005